AGORA2 Klebsiella pneumoniae ATCC BAA 2146: Pyrimidine synthesis
Organism: Klebsiella pneumoniae ATCC BAA 2146
23 reactions and 22 genes.
Reactions are grouped by the subsystem they have in other AGORA2 strains.

- 2 ATP + L-glutamine + Water + Bicarbonate => 2 ADP + Carbamoyl phosphate + L-glutamate + 2 proton + hydrogenphosphate in the cytoplasm. Carbamoyl-Phosphate Synthase (Glutamine-Hydrolysing) (EC 6.3.5.5), encoded by 1263871.3.160_4.peg or 1263871.3.161_1.peg. Rhea 18636; KEGG R00575; MetaNetX MNXR96485.
- L-aspartate + Carbamoyl phosphate => N-Carbamoyl-L-aspartate + proton + hydrogenphosphate in the cytoplasm. aspartate carbamoyltransferase (EC 2.1.3.2), encoded by 1263871.3.5136_5.peg. Rhea 20016; KEGG R01397; MetaNetX MNXR96080.
- (S)-dihydroorotate + Water <=> N-Carbamoyl-L-aspartate + proton in the cytoplasm. Dihydroorotase (EC 3.5.2.3), encoded by 1263871.3.1481_6.peg. Rhea 24299; KEGG R01993; MetaNetX MNXR97428.
- ATP + L-glutamine + Water + UTP => ADP + CTP + L-glutamate + 2 proton + hydrogenphosphate in the cytoplasm. CTP Synthase (Glutamine) (EC 6.3.4.2), encoded by 1263871.3.1578_19.peg or 1263871.3.3554_19.peg. Rhea 26429; KEGG R00573; MetaNetX MNXR96945.
- (S)-dihydroorotate + Ubiquinone-8 => Orotate + Ubiquinol-8 in the cytoplasm. dihydoorotic acid dehydrogenase (quinone8) (EC 1.3.5.2), encoded by 1263871.3.1357_7.peg. MetaNetX MNXR68704.
- Orotate + 5-Phospho-alpha-D-ribose 1-diphosphate => Orotidine 5-phosphate + Diphosphate in the cytoplasm. Orotidine-5-phosphate pyrophosphate phosphoribosyltransferase (EC 2.4.2.10), encoded by 1263871.3.4483_13.peg. MetaNetX MNXR69599.
- proton + Orotidine 5-phosphate => Carbon dioxide + UMP in the cytoplasm. Orotidine-5-Phosphate Decarboxylase (EC 4.1.1.23), encoded by 1263871.3.1697_14.peg. Rhea 11599; KEGG R00965; MetaNetX MNXR102190.
- (S)-dihydroorotate + Menaquinone 8 => Menaquinol 8 + Orotate in the cytoplasm. dihydroorotic acid (menaquinone-8) (EC 1.3.5.2), encoded by 1263871.3.1357_7.peg. MetaNetX MNXR26702.
- ATP + Uridine => ADP + proton + UMP in the cytoplasm. Uridine Kinase (ATP:Uridine) (EC 2.7.1.213, 2.7.1.48), encoded by G000_RS13575 or WP_004200433.1 or G000_RS10045 or WP_004151082.1. KEGG R00964; MetaNetX MNXR105162.
- Cytidine + dCTP => CMP + dCDP + proton in the cytoplasm. cytidine kinase (dCTP:Cytidine) (EC 2.7.1.48), encoded by G000_RS13575 or G000_RS10045 or WP_004151082.1. MetaNetX MNXR73903.
- Cytidine + dUTP => CMP + dUDP + proton in the cytoplasm. cytidine kinase (dUTP:Cytidine) (EC 2.7.1.48), encoded by G000_RS13575 or WP_004151082.1 or G000_RS10045. MetaNetX MNXR73904.
- Cytidine + dATP => CMP + dADP + proton in the cytoplasm. cytidine kinase (dATP:Cytidine) (EC 2.7.1.48), encoded by G000_RS13575 or G000_RS10045 or WP_004151082.1. MetaNetX MNXR59265.
- Cytidine + dGTP => CMP + dGDP + proton in the cytoplasm. cytidine kinase (dGTP:Cytidine) (EC 2.7.1.48), encoded by G000_RS13575 or G000_RS10045 or WP_004151082.1. MetaNetX MNXR73843.
- Cytidine + dTTP => CMP + dTDP + proton in the cytoplasm. cytidine kinase (dTTP:Cytidine) (EC 2.7.1.48), encoded by G000_RS13575 or WP_004151082.1 or G000_RS10045. MetaNetX MNXR73844.
- GTP + Uridine => GDP + proton + UMP in the cytoplasm. uridine kinase (GTP:Uridine) (EC 2.7.1.48), encoded by G000_RS13575 or WP_004200433.1 or WP_004151082.1 or G000_RS10045. KEGG R00968; MetaNetX MNXR105163.
- ITP(3-) + Uridine => proton + IDP(3-) + UMP in the cytoplasm. uridine kinase (ITP:Uridine) (EC 2.7.1.48), encoded by G000_RS13575 or WP_004200433.1 or G000_RS10045 or WP_004151082.1. KEGG R00970; MetaNetX MNXR105164.
- Uridine + UTP => proton + UDP + UMP in the cytoplasm. uridine kinase (UTP:Uridine) (EC 2.7.1.48), encoded by G000_RS13575 or G000_RS10045 or WP_004151082.1. MetaNetX MNXR73712.
- dCTP + Uridine => dCDP + proton + UMP in the cytoplasm. uridine kinase (dCTP:Uridine) (EC 2.7.1.48), encoded by G000_RS13575 or WP_004151082.1 or G000_RS10045. MetaNetX MNXR73895.
- dUTP + Uridine => dUDP + proton + UMP in the cytoplasm. uridine kinase (dUTP:Uridine) (EC 2.7.1.48), encoded by G000_RS13575 or G000_RS10045 or WP_004151082.1. MetaNetX MNXR73896.
- dATP + Uridine => dADP + proton + UMP in the cytoplasm. uridine kinase (dATP:Uridine) (EC 2.7.1.48), encoded by G000_RS13575 or WP_004151082.1 or G000_RS10045. MetaNetX MNXR59266.
- dGTP + Uridine => dGDP + proton + UMP in the cytoplasm. uridine kinase (dGTP:Uridine) (EC 2.7.1.48), encoded by G000_RS13575 or G000_RS10045 or WP_004151082.1. MetaNetX MNXR73814.
- dTTP + Uridine => dTDP + proton + UMP in the cytoplasm. uridine kinase (dTTP:Uridine) (EC 2.7.1.48), encoded by G000_RS13575 or G000_RS10045 or WP_004151082.1. MetaNetX MNXR73845.
- alpha-D-Ribose 5-phosphate + uracil <=> Water + Pseudouridine 5-phosphate in the cytoplasm. yUMP synthetase (EC 4.2.1.70), encoded by (G000_RS12615 and G000_RS07740) or (G000_RS19790 and G000_RS11350 and G000_RS19135 and (G000_RS14780 or G000_RS26455) and G000_RS13070 and G000_RS20040). MetaNetX MNXR70083.

Genes: 1263871.3.5136_5.peg, 1263871.3.160_4.peg, 1263871.3.161_1.peg, 1263871.3.1578_19.peg, 1263871.3.3554_19.peg, 1263871.3.1357_7.peg, 1263871.3.1481_6.peg, 1263871.3.1697_14.peg, 1263871.3.4483_13.peg, G000_RS13575, WP_004200433.1, G000_RS10045, WP_004151082.1, G000_RS12615, G000_RS07740, G000_RS19790, G000_RS11350, G000_RS19135, G000_RS14780, G000_RS26455, G000_RS13070, G000_RS20040